One subsystem of 2025-01-21-gap-filled-all-independent (C-CoMP-STC/GEM-mit1002), a genome-scale metabolic model of an organism or community that the file does not name: 16 reactions and 8 genes.
The model file names no subsystems; reactions are grouped by the subsystem or pathway that their identifiers have in BiGG, VMH, KEGG or MetaCyc, so a group may be only a fragment of its pathway.

1. NADPH:NAD+ oxidoreductase (B-specific), EC 1.6.1.2, 1.6.1.1, 1.6.1.3
   NAD + NADPH → NADH + NADP  (cytosol)
   Genes: 3260_gene

2. L-aspartate:oxygen oxidoreductase, EC 1.4.3.16
   O2 + L-Aspartate → H2O2 + H+ + Iminoaspartate  (cytosol)
   Genes: 2630_gene

3. glycerone phosphate:iminosuccinate alkyltransferase (cyclizing), EC 2.5.1.72
   Glycerone-phosphate + Iminoaspartate → 2 H2O + Phosphate + Quinolinate  (cytosol)
   Genes: 1301_gene

4. Nicotinate-nucleotide:pyrophosphate phosphoribosyltransferase (carboxylating), EC 2.4.2.19
   H+ + PRPP + Quinolinate → CO2 + PPi + Nicotinate ribonucleotide  (cytosol)
   Genes: 2905_gene

5. Nicotinate D-ribonucleotide phosphohydrolase, EC 3.1.3.5
   H2O + Nicotinate ribonucleotide → Phosphate + Nicotinate D-ribonucleoside  (cytosol)
   Genes: 686_gene and 685_gene and 684_gene

6. Nicotinate D-ribonucleoside:orthophosphate ribosyltransferase, EC 2.4.2.1
   Phosphate + Nicotinate D-ribonucleoside → H+ + Niacin + Ribose 1-phosphate  (cytosol) Closed in the default model.

7. Nicotinate D-ribonucleotide:diphosphate phosphoribosyltransferase, EC 2.4.2.11
   Niacin + PRPP → PPi + Nicotinate ribonucleotide  (cytosol)

8. Nicotinamide-D-ribonucleotide amidohydrolase, EC 3.5.1.42
   H2O + Nicotinamide ribonucleotide ⇌ NH3 + Nicotinate ribonucleotide  (cytosol)
   Genes: 930_gene

9. ATP:beta-D-ribosylnicotinate 5-phosphotransferase, EC 2.7.1.173, 2.7.1.22
   ADP + H+ + Nicotinate ribonucleotide → ATP + Nicotinate D-ribonucleoside  (cytosol) Closed in the default model.

10. ATP:NAD+ 2'-phosphotransferase, EC 2.7.1.23
   ATP + NAD → NADP + ADP + H+  (cytosol)

11. Nicotinamide ribonucleotide phosphohydrolase, EC 3.1.3.5
   H2O + Nicotinamide ribonucleotide → Phosphate + N-Ribosylnicotinamide  (cytosol)
   Genes: 686_gene and 685_gene and 684_gene

12. N-Ribosylnicotinamide:orthophosphate ribosyltransferase, EC 2.4.2.1
   Phosphate + N-Ribosylnicotinamide → H+ + Nicotinamide + Ribose 1-phosphate  (cytosol) Closed in the default model.

13. Nicotinamide D-ribonucleotide phosphoribohydrolase, EC 3.2.2.14, 3.2.2.6
   Nicotinamide + H+ + ribose-5-phosphate → H2O + Nicotinamide ribonucleotide  (cytosol)

14. nicotinamide-D-ribonucleotide:diphosphate phospho-alpha-D-ribosyltransferase, EC 2.4.2.12
   PPi + Nicotinamide ribonucleotide → PRPP + Nicotinamide  (cytosol)

15. ATP:nicotinamide-nucleotide adenylyltransferase, EC 2.7.7.18, 2.7.7.1
   ATP + Nicotinamide ribonucleotide → NAD + PPi  (cytosol)

16. ATP:N-ribosylnicotinamide 5'-phosphotransferase, EC 2.7.1.22
   ATP + N-Ribosylnicotinamide → ADP + H+ + Nicotinamide ribonucleotide  (cytosol) Closed in the default model.

Subsystem: Nicotinate and nicotinamide metabolism